Pyrimidine synthesis in Paenibacillus sp GM2
Subsystem of AGORA2 Paenibacillus sp GM2, a genome-scale metabolic model of Paenibacillus sp GM2, version 2.01. It holds 23 reactions and 12 genes.
Reactions are grouped by the subsystem they have in other AGORA2 strains.

1. Carbamoyl-Phosphate Synthase (Glutamine-Hydrolysing) (CBPS), EC 6.3.5.5
   2 ATP + L-glutamine + H2O + Bicarbonate → 2 ADP + Carbamoyl phosphate + L-glutamate + 2 H+ + phosphate  (cytoplasm)
   Genes: BN1360_RS21915 and BN1360_RS21920
   Rhea 18636; KEGG R00575; MetaNetX MNXR96485

2. aspartate carbamoyltransferase (ASPCT), EC 2.1.3.2
   L-aspartate + Carbamoyl phosphate → N-Carbamoyl-L-aspartate + H+ + phosphate  (cytoplasm)
   Genes: BN1360_RS21930
   Rhea 20016; KEGG R01397; MetaNetX MNXR96080

3. Dihydroorotase (DHORTS), EC 3.5.2.3
   (S)-dihydroorotate + H2O ⇌ N-Carbamoyl-L-aspartate + H+  (cytoplasm)
   Genes: BN1360_RS21925
   Rhea 24299; KEGG R01993; MetaNetX MNXR97428

4. CTP Synthase (Glutamine) (CTPS2), EC 6.3.4.2
   ATP + L-glutamine + H2O + UTP → ADP + CTP + L-glutamate + 2 H+ + phosphate  (cytoplasm)
   Genes: BN1360_RS16625 or BN1360_RS01145
   Rhea 26429; KEGG R00573; MetaNetX MNXR96945

5. dihydoorotic acid dehydrogenase (quinone8) (DHORD2), EC 1.3.5.2
   (S)-dihydroorotate + Ubiquinone-8 → Orotate + Ubiquinol-8  (cytoplasm)
   Genes: BN1360_RS13655
   MetaNetX MNXR68704

6. dihydoorotic acid dehydrogenase NAD (DHORD6)
   (S)-dihydroorotate + NAD+ ⇌ H+ + NADH + Orotate  (cytoplasm)
   Genes: BN1360_RS19190 or BN1360_RS19185

7. Orotidine-5-phosphate pyrophosphate phosphoribosyltransferase (OROTPT), EC 2.4.2.10
   Orotate + 5-Phospho-alpha-D-ribose 1-diphosphate → Orotidine 5-phosphate + Diphosphate  (cytoplasm)
   Genes: BN1360_RS21905
   MetaNetX MNXR69599

8. Orotidine-5-Phosphate Decarboxylase (OMPDC), EC 4.1.1.23
   H+ + Orotidine 5-phosphate → CO2 + UMP  (cytoplasm)
   Genes: BN1360_RS21910
   Rhea 11599; KEGG R00965; MetaNetX MNXR102190

9. dihydroorotic acid (menaquinone-8) (DHORD5), EC 1.3.5.2
   (S)-dihydroorotate + Menaquinone 8 → Menaquinol 8 + Orotate  (cytoplasm)
   Genes: BN1360_RS13655
   MetaNetX MNXR26702

10. Uridine Kinase (ATP:Uridine) (URIK1), EC 2.7.1.213, 2.7.1.48
   ATP + Uridine → ADP + H+ + UMP  (cytoplasm)
   Genes: BN1360_RS12785
   KEGG R00964; MetaNetX MNXR105162

11. cytidine kinase (dCTP:Cytidine) (URIK10), EC 2.7.1.48
   Cytidine + dCTP → CMP + dCDP + H+  (cytoplasm)
   Genes: BN1360_RS12785
   MetaNetX MNXR73903

12. cytidine kinase (dUTP:Cytidine) (URIK11), EC 2.7.1.48
   Cytidine + dUTP → CMP + dUDP + H+  (cytoplasm)
   Genes: BN1360_RS12785
   MetaNetX MNXR73904

13. cytidine kinase (dATP:Cytidine) (URIK12), EC 2.7.1.48
   Cytidine + dATP → CMP + dADP + H+  (cytoplasm)
   Genes: BN1360_RS12785
   MetaNetX MNXR59265

14. cytidine kinase (dGTP:Cytidine) (URIK13), EC 2.7.1.48
   Cytidine + dGTP → CMP + dGDP + H+  (cytoplasm)
   Genes: BN1360_RS12785
   MetaNetX MNXR73843

15. cytidine kinase (dTTP:Cytidine) (URIK14), EC 2.7.1.48
   Cytidine + dTTP → CMP + dTDP + H+  (cytoplasm)
   Genes: BN1360_RS12785
   MetaNetX MNXR73844

16. uridine kinase (GTP:Uridine) (URIK2), EC 2.7.1.48
   GTP + Uridine → GDP + H+ + UMP  (cytoplasm)
   Genes: BN1360_RS12785
   KEGG R00968; MetaNetX MNXR105163

17. uridine kinase (ITP:Uridine) (URIK3), EC 2.7.1.48
   ITP(3-) + Uridine → H+ + IDP(3-) + UMP  (cytoplasm)
   Genes: BN1360_RS12785
   KEGG R00970; MetaNetX MNXR105164

18. uridine kinase (UTP:Uridine) (URIK4), EC 2.7.1.48
   Uridine + UTP → H+ + UDP + UMP  (cytoplasm)
   Genes: BN1360_RS12785
   MetaNetX MNXR73712

19. uridine kinase (dCTP:Uridine) (URIK5), EC 2.7.1.48
   dCTP + Uridine → dCDP + H+ + UMP  (cytoplasm)
   Genes: BN1360_RS12785
   MetaNetX MNXR73895

20. uridine kinase (dUTP:Uridine) (URIK6), EC 2.7.1.48
   dUTP + Uridine → dUDP + H+ + UMP  (cytoplasm)
   Genes: BN1360_RS12785
   MetaNetX MNXR73896

21. uridine kinase (dATP:Uridine) (URIK7), EC 2.7.1.48
   dATP + Uridine → dADP + H+ + UMP  (cytoplasm)
   Genes: BN1360_RS12785
   MetaNetX MNXR59266

22. uridine kinase (dGTP:Uridine) (URIK8), EC 2.7.1.48
   dGTP + Uridine → dGDP + H+ + UMP  (cytoplasm)
   Genes: BN1360_RS12785
   MetaNetX MNXR73814

23. uridine kinase (dTTP:Uridine) (URIK9), EC 2.7.1.48
   dTTP + Uridine → dTDP + H+ + UMP  (cytoplasm)
   Genes: BN1360_RS12785
   MetaNetX MNXR73845